Biosynthesis of secondary metabolites - Pseudomonas avellanae (part 3 of 3)
KEGG pathway pavl01110
Organism: Pseudomonas avellanae (Prokaryotes > Bacteria > other Gammaproteobacteria > Pseudomonas)
Projected from a reference pathway through KEGG orthologs, so not all of it need apply to this organism.

[Further reactions]
- ADP <=> ATP. ATP + NDP <=> ADP + Nucleoside triphosphate (R00331, EC 2.7.4.6). Catalysed by nucleoside-diphosphate kinase: BKM03_08015.
- L-Glutamate 5-semialdehyde <=> L-Glutamyl 5-phosphate. L-Glutamate 5-semialdehyde + Orthophosphate + NADP+ <=> L-Glutamyl 5-phosphate + NADPH + H+ (R03313, EC 1.2.1.41). Catalysed by glutamate-5-semialdehyde dehydrogenase: BKM03_25375.
- N-Acetyl-L-glutamate 5-semialdehyde <=> N-Acetyl-L-glutamate 5-phosphate. N-Acetyl-L-glutamate 5-semialdehyde + Orthophosphate + NADP+ <=> N-Acetyl-L-glutamate 5-phosphate + NADPH + H+ (R03443, EC 1.2.1.38). Catalysed by N-acetyl-gamma-glutamyl-phosphate reductase: BKM03_03385.
- L-Ornithine <=> Putrescine. L-Ornithine <=> Putrescine + CO2 (R00670, EC 4.1.1.17). Catalysed by ornithine decarboxylase: BKM03_24795.
- S-Adenosylmethioninamine + Putrescine <=> Spermidine. S-Adenosylmethioninamine + Putrescine <=> 5'-Methylthioadenosine + Spermidine (R01920, EC 2.5.1.16). Catalysed by spermidine synthase: BKM03_19275.
- sn-Glycerol 3-phosphate <=> Glycerone phosphate. sn-Glycerol 3-phosphate + NAD+ <=> Glycerone phosphate + NADH + H+ (R00842, EC 1.1.1.94). Catalysed by glycerol-3-phosphate dehydrogenase (NAD(P)+): BKM03_18205.
- sn-Glycerol 3-phosphate <=> Glycerone phosphate. sn-Glycerol 3-phosphate + NADP+ <=> Glycerone phosphate + NADPH + H+ (R00844, EC 1.1.1.94). Catalysed by glycerol-3-phosphate dehydrogenase (NAD(P)+): BKM03_18205.
- sn-Glycerol 3-phosphate <=> Glycerone phosphate. sn-Glycerol 3-phosphate + FAD <=> Glycerone phosphate + FADH2 (R00848, EC 1.1.5.3). Catalysed by glycerol-3-phosphate dehydrogenase: BKM03_22615.
- sn-Glycerol 3-phosphate <=> 1-Acyl-sn-glycerol 3-phosphate. sn-Glycerol 3-phosphate + Acyl-CoA <=> 1-Acyl-sn-glycerol 3-phosphate + CoA (R00851, EC 2.3.1.15). Catalysed by glycerol-3-phosphate O-acyltransferase: BKM03_08520.
- sn-Glycerol 3-phosphate <=> 1-Acyl-sn-glycerol 3-phosphate. Acyl phosphate + sn-Glycerol 3-phosphate <=> 1-Acyl-sn-glycerol 3-phosphate + Orthophosphate (R12241, EC 2.3.1.275). Catalysed by acyl phosphate:glycerol-3-phosphate acyltransferase: BKM03_03045.
- D-Ribulose 5-phosphate <=> D-Xylulose 5-phosphate (R01529, EC 5.1.3.1). Catalysed by ribulose-phosphate 3-epimerase: BKM03_03180.
- 2-Polyprenyl-6-methoxyphenol <=> 2-Polyprenyl-6-methoxy-1,4-benzoquinone. 2-Polyprenyl-6-methoxyphenol + Oxygen <=> 2-Polyprenyl-6-methoxy-1,4-benzoquinone + H2O (R08773, EC 1.14.13.-). Catalysed by 2-octaprenyl-6-methoxyphenol hydroxylase: BKM03_27475.
- 2-Polyprenyl-6-methoxy-1,4-benzoquinone <=> 2-Polyprenyl-3-methyl-6-methoxy-1,4-benzoquinone. 2-Polyprenyl-6-methoxy-1,4-benzoquinone + S-Adenosyl-L-methionine <=> 2-Polyprenyl-3-methyl-6-methoxy-1,4-benzoquinone + S-Adenosyl-L-homocysteine (R08774). Catalysed by demethylmenaquinone methyltransferase / 2-methoxy-6-polyprenyl-1,4-benzoquinol methylase: BKM03_27090.
- 2-Polyprenyl-3-methyl-6-methoxy-1,4-benzoquinone <=> 2-Polyprenyl-3-methyl-5-hydroxy-6-methoxy-1,4-benzoquinone. 2-Polyprenyl-3-methyl-6-methoxy-1,4-benzoquinone + Reduced acceptor + Oxygen <=> 2-Polyprenyl-3-methyl-5-hydroxy-6-methoxy-1,4-benzoquinone + Acceptor + H2O (R08775, EC 1.14.13.-). Catalysed by 3-demethoxyubiquinol 3-hydroxylase: BKM03_03360.
- D-Fructose 1,6-bisphosphate <=> Glycerone phosphate + D-Glyceraldehyde 3-phosphate (R01068, EC 4.1.2.13). Catalysed by fructose-bisphosphate aldolase, class II: fba (BKM03_02230).
- D-Glyceraldehyde 3-phosphate <=> Glycerone phosphate (R01015, EC 5.3.1.1). Catalysed by triosephosphate isomerase (TIM): BKM03_24245.
- D-Glyceraldehyde 3-phosphate <=> 3-Phospho-D-glyceroyl phosphate. D-Glyceraldehyde 3-phosphate + Orthophosphate + NAD+ <=> 3-Phospho-D-glyceroyl phosphate + NADH + H+ (R01061, EC 1.2.1.12). Catalysed by glyceraldehyde 3-phosphate dehydrogenase (phosphorylating): gap (BKM03_07240), BKM03_18905.
- D-Glyceraldehyde 3-phosphate + D-Fructose 6-phosphate <=> D-Erythrose 4-phosphate + D-Xylulose 5-phosphate. D-Fructose 6-phosphate + D-Glyceraldehyde 3-phosphate <=> D-Erythrose 4-phosphate + D-Xylulose 5-phosphate (R01067, EC 2.2.1.1). Catalysed by transketolase: tkt (BKM03_02205), BKM03_17345, BKM03_17350.
- D-Glyceraldehyde 3-phosphate + Sedoheptulose 7-phosphate <=> D-Xylulose 5-phosphate + D-Ribose 5-phosphate. Sedoheptulose 7-phosphate + D-Glyceraldehyde 3-phosphate <=> D-Ribose 5-phosphate + D-Xylulose 5-phosphate (R01641, EC 2.2.1.1). Catalysed by transketolase: tkt, BKM03_17345, BKM03_17350.
- D-Ribose 5-phosphate <=> 5-Phospho-alpha-D-ribose 1-diphosphate. ATP + D-Ribose 5-phosphate <=> AMP + 5-Phospho-alpha-D-ribose 1-diphosphate (R01049, EC 2.7.6.1). Catalysed by ribose-phosphate pyrophosphokinase: BKM03_06345.
- D-Ribose 5-phosphate <=> D-Ribulose 5-phosphate (R01056, EC 5.3.1.6). Catalysed by ribose 5-phosphate isomerase A: BKM03_27825; ribose 5-phosphate isomerase B: rpiB (BKM03_15030).
- D-Glyceraldehyde 3-phosphate + Sedoheptulose 7-phosphate <=> D-Erythrose 4-phosphate + D-Fructose 6-phosphate. Sedoheptulose 7-phosphate + D-Glyceraldehyde 3-phosphate <=> D-Erythrose 4-phosphate + D-Fructose 6-phosphate (R08575, EC 2.2.1.2). Catalysed by transaldolase: tal (BKM03_18815).
- D-Fructose 6-phosphate <=> D-Fructose 1,6-bisphosphate. D-Fructose 1,6-bisphosphate + H2O <=> D-Fructose 6-phosphate + Orthophosphate (R00762, EC 3.1.3.11). Catalysed by fructose-1,6-bisphosphatase I: BKM03_27190.
- L-2-Aminoadipate <=> 2-Oxoadipate. L-2-Aminoadipate + 2-Oxoglutarate <=> 2-Oxoadipate + L-Glutamate (R01939, EC 2.6.1.39). Catalysed by 2-aminoadipate transaminase: BKM03_19400.
- 2-Oxoadipate <=> Glutaryl-CoA. 2-Oxoadipate + CoA + NAD+ <=> Glutaryl-CoA + CO2 + NADH + H+ (R01933, EC 1.2.1.-). Catalysed by dihydrolipoyl dehydrogenase: lpdA; 2-oxoglutarate dehydrogenase E2 component (dihydrolipoamide succinyltransferase): BKM03_18270.
- Glutaryl-CoA <=> Crotonoyl-CoA. Glutaryl-CoA + Electron-transferring flavoprotein <=> Crotonoyl-CoA + Reduced electron-transferring flavoprotein + CO2 (R02488, EC 1.3.8.6). Catalysed by glutaryl-CoA dehydrogenase: BKM03_29115.
- Indole <=> L-Tryptophan. L-Serine + Indole <=> L-Tryptophan + H2O (R00674, EC 4.2.1.20). Catalysed by tryptophan synthase alpha chain: BKM03_00290; tryptophan synthase beta chain: trpB.
- S-Adenosyl-L-methionine <=> S-Adenosylmethioninamine. S-Adenosyl-L-methionine + H+ <=> S-Adenosylmethioninamine + CO2 (R00178, EC 4.1.1.50). Catalysed by S-adenosylmethionine decarboxylase: speD (BKM03_03355).
- Shikimate <=> 3-Dehydroshikimate. Shikimate + PQQ <=> 3-Dehydroshikimate + PQQH2 (R02415, EC 1.1.5.8). Catalysed by quinate dehydrogenase (quinone): BKM03_16540.
- L-Arginine <=> Urea + L-Ornithine. L-Arginine + H2O <=> L-Ornithine + Urea (R00551, EC 3.5.3.1). Catalysed by arginase: BKM03_17235.
- Urea <=> Urea-1-carboxylate. ATP + Urea + HCO3- <=> ADP + Orthophosphate + Urea-1-carboxylate (R00774, EC 6.3.4.6). Catalysed by urea/guanidine carboxylase: BKM03_14315, BKM03_23015.
- Urea-1-carboxylate <=> CO2. Urea-1-carboxylate + H2O <=> 2 CO2 + 2 Ammonia (R00005, EC 3.5.1.54). Catalysed by allophanate hydrolase: atzF (BKM03_07635), atzF (BKM03_23020).
- L-Arginine <=> Agmatine. L-Arginine <=> Agmatine + CO2 (R00566, EC 4.1.1.19). Catalysed by arginine decarboxylase: BKM03_25445.
- Agmatine <=> N-Carbamoylputrescine. Agmatine + H2O <=> N-Carbamoylputrescine + Ammonia (R01416, EC 3.5.3.12). Catalysed by agmatine deiminase: aguA (BKM03_28615).
- Propanoyl-CoA <=> (S)-Methylmalonyl-CoA. ATP + Propanoyl-CoA + HCO3- <=> ADP + Orthophosphate + (S)-Methylmalonyl-CoA (R01859, EC 6.4.1.3). Catalysed by acetyl-CoA/propionyl-CoA/long-chain acyl-CoA carboxylase, biotin carboxylase, biotin carboxyl carrier protein: BKM03_28525.
- Prephenate <=> 3-(4-Hydroxyphenyl)pyruvate. Prephenate + NAD+ <=> 3-(4-Hydroxyphenyl)pyruvate + CO2 + NADH + H+ (R01728, EC 1.3.1.12). Catalysed by cyclohexadieny/prephenate dehydrogenase / 3-phosphoshikimate 1-carboxyvinyltransferase: BKM03_21005.
- Isocitrate <=> Oxalosuccinate. Isocitrate + NADP+ <=> Oxalosuccinate + NADPH + H+ (R01899, EC 1.1.1.42). Catalysed by isocitrate dehydrogenase: BKM03_12190.
- Oxalosuccinate <=> 2-Oxoglutarate. Oxalosuccinate <=> 2-Oxoglutarate + CO2 (R00268, EC 1.1.1.42). Catalysed by isocitrate dehydrogenase: BKM03_12190.
- (S)-Malate <=> Oxaloacetate. (S)-Malate + Quinone <=> Oxaloacetate + Hydroquinone (R00361, EC 1.1.5.4). Catalysed by malate dehydrogenase (quinone): mqo (BKM03_06535), mqo (BKM03_16060).
- (S)-Malate <=> Fumarate. (S)-Malate <=> Fumarate + H2O (R01082, EC 4.2.1.2). Catalysed by fumarate hydratase, class I: BKM03_23450; fumarate hydratase, class II: BKM03_21090, aspA (BKM03_24070).
- D-Glucose 1-phosphate <=> alpha-D-Glucose 6-phosphate (R00959, EC 5.4.2.2). Catalysed by phosphoglucomutase: BKM03_13780; phosphomannomutase / phosphoglucomutase: BKM03_00670.
- alpha-D-Glucose 6-phosphate <=> beta-D-Glucose 6-phosphate (R02739, EC 5.1.3.15, 5.3.1.9). Catalysed by glucose-6-phosphate 1-epimerase: BKM03_29425; glucose-6-phosphate isomerase: BKM03_05650.
- beta-D-Glucose 6-phosphate <=> D-Glucono-1,5-lactone 6-phosphate. beta-D-Glucose 6-phosphate + NADP+ <=> D-Glucono-1,5-lactone 6-phosphate + NADPH + H+ (R02736, EC 1.1.1.363, 1.1.1.49). Catalysed by glucose-6-phosphate 1-dehydrogenase: zwf (BKM03_07310), BKM03_13495.
- D-Glucono-1,5-lactone 6-phosphate <=> 6-Phospho-D-gluconate. D-Glucono-1,5-lactone 6-phosphate + H2O <=> 6-Phospho-D-gluconate (R02035, EC 3.1.1.31). Catalysed by 6-phosphogluconolactonase: pgl (BKM03_07315); 6-phosphogluconolactonase: BKM03_10220, BKM03_15400.
- 6-Phospho-D-gluconate <=> D-Ribulose 5-phosphate. 6-Phospho-D-gluconate + NADP+ <=> D-Ribulose 5-phosphate + CO2 + NADPH + H+ (R01528, EC 1.1.1.44). Catalysed by 6-phosphogluconate dehydrogenase: gnd (BKM03_13490).
- 6-Phospho-D-gluconate <=> D-Ribulose 5-phosphate. 6-Phospho-D-gluconate + NAD+ <=> D-Ribulose 5-phosphate + CO2 + NADH + H+ (R10221, EC 1.1.1.343). Catalysed by 6-phosphogluconate dehydrogenase: gnd.
- beta-D-Glucose 6-phosphate <=> D-Glucono-1,5-lactone 6-phosphate. beta-D-Glucose 6-phosphate + NAD+ <=> D-Glucono-1,5-lactone 6-phosphate + NADH + H+ (R10907, EC 1.1.1.363). Catalysed by glucose-6-phosphate 1-dehydrogenase: zwf, BKM03_13495.
- alpha-D-Glucose 6-phosphate <=> beta-D-Fructose 6-phosphate (R02740, EC 5.3.1.9). Catalysed by glucose-6-phosphate isomerase: BKM03_05650.
- alpha-D-Glucose 6-phosphate <=> D-Fructose 6-phosphate (R13199, EC 5.3.1.9). Catalysed by glucose-6-phosphate isomerase: BKM03_05650.
- D-Glucose 1-phosphate <=> D-Glucose 6-phosphate (R08639, EC 5.4.2.2). Catalysed by phosphoglucomutase: BKM03_13780; phosphomannomutase / phosphoglucomutase: BKM03_00670.
- D-Glucono-1,5-lactone <=> D-Gluconic acid. D-Glucono-1,5-lactone + H2O <=> D-Gluconic acid (R01519, EC 3.1.1.17). Catalysed by gluconolactonase: BKM03_07530, BKM03_17090.
- D-Gluconic acid <=> 6-Phospho-D-gluconate. ATP + D-Gluconic acid <=> ADP + 6-Phospho-D-gluconate (R01737, EC 2.7.1.12). Catalysed by gluconokinase: BKM03_11395.
- D-Glucose 6-phosphate <=> D-Fructose 6-phosphate (R00771, EC 5.3.1.9). Catalysed by glucose-6-phosphate isomerase: BKM03_05650.
- 1D-myo-Inositol 3-phosphate <=> myo-Inositol. 1D-myo-Inositol 3-phosphate + H2O <=> myo-Inositol + Orthophosphate (R01187, EC 3.1.3.25). Catalysed by myo-inositol-1(or 4)-monophosphatase: BKM03_03820, BKM03_07955.
- myo-Inositol <=> 2,4,6/3,5-Pentahydroxycyclohexanone. myo-Inositol + NAD+ <=> 2,4,6/3,5-Pentahydroxycyclohexanone + NADH + H+ (R01183, EC 1.1.1.18). Catalysed by myo-inositol 2-dehydrogenase / D-chiro-inositol 1-dehydrogenase: BKM03_11765.
- Starch <=> D-Glucose 1-phosphate. Starch + Orthophosphate <=> Amylose + D-Glucose 1-phosphate (R02111, EC 2.4.1.1). Catalysed by glycogen phosphorylase: BKM03_27175; 4-alpha-glucanotransferase: malQ (BKM03_13465).
- Starch <=> Maltose + Dextrin. Starch <=> Dextrin + Maltose (R02112, EC 3.2.1.1). Catalysed by maltose alpha-D-glucosyltransferase / alpha-amylase: treS (BKM03_15420).
- Maltodextrin <=> Maltose. Maltodextrin + H2O <=> Maltose (R11262, EC 3.2.1.1). Catalysed by maltose alpha-D-glucosyltransferase / alpha-amylase: treS.
- L-Homoserine <=> O-Succinyl-L-homoserine. Succinyl-CoA + L-Homoserine <=> CoA + O-Succinyl-L-homoserine (R01777, EC 2.3.1.46). Catalysed by homoserine O-acetyltransferase/O-succinyltransferase: BKM03_26570.
- Succinate <=> Succinyl-CoA. ATP + Succinate + CoA <=> ADP + Orthophosphate + Succinyl-CoA (R00405, EC 6.2.1.5). Catalysed by succinyl-CoA synthetase alpha subunit: BKM03_18255; succinyl-CoA synthetase beta subunit: BKM03_18260.
- Succinate <=> Fumarate. Quinone + Succinate <=> Hydroquinone + Fumarate (R02164, EC 1.3.5.1). Catalysed by succinate dehydrogenase flavoprotein subunit: BKM03_18285; succinate dehydrogenase iron-sulfur subunit: sdhB (BKM03_18280); succinate dehydrogenase cytochrome b subunit: sdhC (BKM03_18295); succinate dehydrogenase membrane anchor subunit: sdhD (BKM03_18290).
- Succinate <=> Succinyl-CoA. Succinyl-CoA + Acetate <=> Acetyl-CoA + Succinate (R10343, EC 2.8.3.18). Catalysed by succinyl-CoA:acetate CoA-transferase: BKM03_29140.
- L-Threonine <=> Glycine. L-Threonine <=> Glycine + Acetaldehyde (R00751, EC 4.1.2.48). Catalysed by threonine aldolase: BKM03_02345, BKM03_20490.
- L-Threonine <=> 2-Oxobutanoate. L-Threonine <=> 2-Oxobutanoate + Ammonia (R00996, EC 4.3.1.19). Catalysed by threonine dehydratase: ilvA.
- Penicillin <=> 6-Aminopenicillanate. Penicillin + H2O <=> Carboxylate + 6-Aminopenicillanate (R02170, EC 3.5.1.11). Catalysed by penicillin G amidase: BKM03_27880.
- Fe-coproporphyrin III <=> Coproporphyrin III. Fe-coproporphyrin III + 2 H+ <=> Coproporphyrin III + Fe2+ (R11329, EC 4.99.1.9). Catalysed by protoporphyrin/coproporphyrin ferrochelatase: BKM03_06485.
- Aminofructose 6-phosphate <=> Iminoerythrose 4-phosphate. Aminofructose 6-phosphate + D-Ribose 5-phosphate <=> Iminoerythrose 4-phosphate + Sedoheptulose 7-phosphate (R06590, EC 2.2.1.1). Catalysed by transketolase: tkt, BKM03_17345, BKM03_17350.
- AMP <=> ADP. ATP + AMP <=> 2 ADP (R00127, EC 2.7.4.3). Catalysed by adenylate kinase: BKM03_08460.
- IMP <=> 1-(5'-Phosphoribosyl)-5-formamido-4-imidazolecarboxamide. IMP + H2O <=> 1-(5'-Phosphoribosyl)-5-formamido-4-imidazolecarboxamide (R01127, EC 3.5.4.10). Catalysed by phosphoribosylaminoimidazolecarboxamide formyltransferase / IMP cyclohydrolase: purH (BKM03_25570).
- IMP <=> Xanthosine 5'-phosphate. IMP + NAD+ + H2O <=> Xanthosine 5'-phosphate + NADH + H+ (R01130, EC 1.1.1.205). Catalysed by IMP dehydrogenase: BKM03_08115.
- Xanthosine 5'-phosphate <=> Xanthine. Xanthosine 5'-phosphate + Diphosphate <=> Xanthine + 5-Phospho-alpha-D-ribose 1-diphosphate (R02142, EC 2.4.2.22, 2.4.2.8). Catalysed by hypoxanthine phosphoribosyltransferase: BKM03_06505; xanthine phosphoribosyltransferase: BKM03_00520.
- Xanthosine 5'-phosphate <=> Xanthosine. Xanthosine 5'-phosphate + H2O <=> Xanthosine + Orthophosphate (R02719, EC 3.1.3.5). Catalysed by 5'-nucleotidase: BKM03_17895; 5'/3'-nucleotidase: BKM03_08735.
- Xanthosine <=> Xanthine. Xanthosine + Orthophosphate <=> Xanthine + alpha-D-Ribose 1-phosphate (R02297, EC 2.4.2.1). Catalysed by purine/pyrimidine-nucleoside phosphorylase: BKM03_19460.
- L-Asparagine <=> L-Aspartate. L-Asparagine + H2O <=> L-Aspartate + Ammonia (R00485, EC 3.5.1.1). Catalysed by L-asparaginase: BKM03_29470.
- Sulfate <=> Adenylyl sulfate. ATP + Sulfate <=> Diphosphate + Adenylyl sulfate (R00529, EC 2.7.7.4). Catalysed by bifunctional enzyme CysN/CysC: BKM03_23920; sulfate adenylyltransferase subunit 2: BKM03_23925.
- L-Asparagine <=> L-Aspartate. ATP + L-Aspartate + L-Glutamine + H2O <=> AMP + Diphosphate + L-Asparagine + L-Glutamate (R00578, EC 6.3.5.4). Catalysed by asparagine synthase (glutamine-hydrolysing): BKM03_21610.
- N-Acetylornithine <=> L-Ornithine. N-Acetylornithine + H2O <=> Acetate + L-Ornithine (R00669, EC 3.5.1.16). Catalysed by acetylornithine deacetylase: argE (BKM03_01105), argE (BKM03_01390), BKM03_01860.
- Ethanol <=> Acetaldehyde. Ethanol + NADP+ <=> Acetaldehyde + NADPH + H+ (R00746, EC 1.1.1.2). Catalysed by alcohol dehydrogenase (NADP+): BKM03_15770, BKM03_18360.
- Ethanol <=> Acetaldehyde. Ethanol + NAD+ <=> Acetaldehyde + NADH + H+ (R00754, EC 1.1.1.1). Catalysed by S-(hydroxymethyl)glutathione dehydrogenase / alcohol dehydrogenase: BKM03_08715; alcohol dehydrogenase, propanol-preferring: BKM03_00840; alcohol dehydrogenase: BKM03_23210.
- 5-Phosphoribosylamine <=> 5-Phospho-alpha-D-ribose 1-diphosphate. 5-Phosphoribosylamine + Diphosphate + L-Glutamate <=> L-Glutamine + 5-Phospho-alpha-D-ribose 1-diphosphate + H2O (R01072, EC 2.4.2.14). Catalysed by amidophosphoribosyltransferase: BKM03_09955.
- L-Leucine <=> 4-Methyl-2-oxopentanoate. L-Leucine + 2-Oxoglutarate <=> 4-Methyl-2-oxopentanoate + L-Glutamate (R01090, EC 2.6.1.42). Catalysed by branched-chain amino acid aminotransferase: BKM03_07460.
- Butanoyl-CoA <=> Crotonoyl-CoA. Butanoyl-CoA + FAD <=> FADH2 + Crotonoyl-CoA (R01175, EC 1.3.8.7). Catalysed by acyl-CoA dehydrogenase: BKM03_15505.
- alpha-D-Glucose <=> beta-D-Glucose (R01602, EC 5.1.3.3). Catalysed by aldose 1-epimerase: BKM03_06110, BKM03_16225.
- Apo-[acyl-carrier protein] <=> Acyl-carrier protein. CoA + Apo-[acyl-carrier protein] <=> Adenosine 3',5'-bisphosphate + Acyl-carrier protein (R01625, EC 2.7.8.7). Catalysed by enterobactin synthetase component D / holo-[acyl-carrier protein] synthase: BKM03_21440.
- (S)-3-Hydroxybutanoyl-CoA <=> Acetoacetyl-CoA. (S)-3-Hydroxybutanoyl-CoA + NAD+ <=> Acetoacetyl-CoA + NADH + H+ (R01975, EC 1.1.1.35). Catalysed by 3-hydroxyacyl-CoA dehydrogenase / enoyl-CoA hydratase / 3-hydroxybutyryl-CoA epimerase / enoyl-CoA isomerase: fadB (BKM03_11650).
- N-Acetylornithine <=> N-Acetyl-L-glutamate 5-semialdehyde. N-Acetylornithine + 2-Oxoglutarate <=> N-Acetyl-L-glutamate 5-semialdehyde + L-Glutamate (R02283, EC 2.6.1.11). Catalysed by acetylornithine/N-succinyldiaminopimelate aminotransferase: BKM03_16280.
- Prunasin <=> Mandelonitrile. Prunasin + H2O <=> Mandelonitrile + D-Glucose (R02558, EC 3.2.1.21). Catalysed by beta-glucosidase: BKM03_10605, BKM03_12410, BKM03_13235, BKM03_23240.
- (R,R)-Butane-2,3-diol <=> (R)-Acetoin. (R,R)-Butane-2,3-diol + NAD+ <=> (R)-Acetoin + NADH + H+ (R02946, EC 1.1.1.4). Catalysed by meso-butanediol dehydrogenase / (S,S)-butanediol dehydrogenase / diacetyl reductase: BKM03_17375.
- Prunasin <=> Amygdalin. Prunasin + D-Glucose <=> Amygdalin + H2O (R02985, EC 3.2.1.21). Catalysed by beta-glucosidase: BKM03_10605, BKM03_12410, BKM03_13235, BKM03_23240.
- (S)-3-Hydroxybutanoyl-CoA <=> Crotonoyl-CoA. (S)-3-Hydroxybutanoyl-CoA <=> Crotonoyl-CoA + H2O (R03026, EC 4.2.1.17). Catalysed by enoyl-CoA hydratase: BKM03_13265; 3-hydroxyacyl-CoA dehydrogenase / enoyl-CoA hydratase / 3-hydroxybutyryl-CoA epimerase / enoyl-CoA isomerase: fadB.
- (S)-2-Methylbutanoyl-CoA <=> 2-Methylbut-2-enoyl-CoA. (S)-2-Methylbutanoyl-CoA + Acceptor <=> 2-Methylbut-2-enoyl-CoA + Reduced acceptor (R03172, EC 1.3.8.7). Catalysed by acyl-CoA dehydrogenase: BKM03_15505.
- (S,S)-Butane-2,3-diol <=> (S)-Acetoin. (S,S)-Butane-2,3-diol + NAD+ <=> (S)-Acetoin + NADH + H+ (R03707, EC 1.1.1.76). Catalysed by meso-butanediol dehydrogenase / (S,S)-butanediol dehydrogenase / diacetyl reductase: BKM03_17375.
- 5-Phosphoribosylamine <=> 5'-Phosphoribosylglycinamide. ATP + 5-Phosphoribosylamine + Glycine <=> ADP + Orthophosphate + 5'-Phosphoribosylglycinamide (R04144, EC 6.3.4.13). Catalysed by phosphoribosylamine---glycine ligase: BKM03_25575.
- 5'-Phosphoribosylglycinamide <=> 5'-Phosphoribosyl-N-formylglycinamide. 10-Formyltetrahydrofolate + 5'-Phosphoribosylglycinamide <=> Tetrahydrofolate + 5'-Phosphoribosyl-N-formylglycinamide (R04325, EC 2.1.2.2). Catalysed by phosphoribosylglycinamide formyltransferase 1: BKM03_21270.
- 5'-Phosphoribosyl-N-formylglycinamide <=> 2-(Formamido)-N1-(5'-phosphoribosyl)acetamidine. ATP + 5'-Phosphoribosyl-N-formylglycinamide + L-Glutamine + H2O <=> ADP + Orthophosphate + 2-(Formamido)-N1-(5'-phosphoribosyl)acetamidine + L-Glutamate (R04463, EC 6.3.5.3). Catalysed by phosphoribosylformylglycinamidine synthase: BKM03_08195.
- 2-(Formamido)-N1-(5'-phosphoribosyl)acetamidine <=> Aminoimidazole ribotide. ATP + 2-(Formamido)-N1-(5'-phosphoribosyl)acetamidine <=> ADP + Orthophosphate + Aminoimidazole ribotide (R04208, EC 6.3.3.1). Catalysed by phosphoribosylformylglycinamidine cyclo-ligase: BKM03_21265.
- Aminoimidazole ribotide <=> 5-Carboxyamino-1-(5-phospho-D-ribosyl)imidazole. ATP + Aminoimidazole ribotide + HCO3- <=> ADP + Orthophosphate + 5-Carboxyamino-1-(5-phospho-D-ribosyl)imidazole (R07404, EC 6.3.4.18). Catalysed by 5-(carboxyamino)imidazole ribonucleotide synthase: BKM03_29440.
- 5-Carboxyamino-1-(5-phospho-D-ribosyl)imidazole <=> 1-(5-Phospho-D-ribosyl)-5-amino-4-imidazolecarboxylate (R07405, EC 5.4.99.18). Catalysed by 5-(carboxyamino)imidazole ribonucleotide mutase: purE (BKM03_29445).
- 1-(5-Phospho-D-ribosyl)-5-amino-4-imidazolecarboxylate <=> 1-(5'-Phosphoribosyl)-5-amino-4-(N-succinocarboxamide)-imidazole. ATP + 1-(5-Phospho-D-ribosyl)-5-amino-4-imidazolecarboxylate + L-Aspartate <=> ADP + Orthophosphate + 1-(5'-Phosphoribosyl)-5-amino-4-(N-succinocarboxamide)-imidazole (R04591, EC 6.3.2.6). Catalysed by phosphoribosylaminoimidazole-succinocarboxamide synthase: BKM03_09295.
- 1-(5'-Phosphoribosyl)-5-amino-4-(N-succinocarboxamide)-imidazole <=> 1-(5'-Phosphoribosyl)-5-amino-4-imidazolecarboxamide. 1-(5'-Phosphoribosyl)-5-amino-4-(N-succinocarboxamide)-imidazole <=> Fumarate + 1-(5'-Phosphoribosyl)-5-amino-4-imidazolecarboxamide (R04559, EC 4.3.2.2). Catalysed by adenylosuccinate lyase: BKM03_12170.
- 1-(5'-Phosphoribosyl)-5-amino-4-imidazolecarboxamide <=> 1-(5'-Phosphoribosyl)-5-formamido-4-imidazolecarboxamide. 10-Formyltetrahydrofolate + 1-(5'-Phosphoribosyl)-5-amino-4-imidazolecarboxamide <=> Tetrahydrofolate + 1-(5'-Phosphoribosyl)-5-formamido-4-imidazolecarboxamide (R04560, EC 2.1.2.3). Catalysed by phosphoribosylaminoimidazolecarboxamide formyltransferase / IMP cyclohydrolase: purH.
- 5'-Phosphoribosylglycinamide <=> 5'-Phosphoribosyl-N-formylglycinamide. Formate + ATP + 5'-Phosphoribosylglycinamide <=> ADP + Orthophosphate + 5'-Phosphoribosyl-N-formylglycinamide (R06974, EC 6.3.1.21). Catalysed by phosphoribosylglycinamide formyltransferase 2: purT (BKM03_08255).
- (2S,3S)-3-Hydroxy-2-methylbutanoyl-CoA <=> 2-Methylacetoacetyl-CoA. (2S,3S)-3-Hydroxy-2-methylbutanoyl-CoA + NAD+ <=> 2-Methylacetoacetyl-CoA + NADH + H+ (R04203, EC 1.1.1.35). Catalysed by 3-hydroxyacyl-CoA dehydrogenase / enoyl-CoA hydratase / 3-hydroxybutyryl-CoA epimerase / enoyl-CoA isomerase: fadB.
- (2S,3S)-3-Hydroxy-2-methylbutanoyl-CoA <=> 2-Methylbut-2-enoyl-CoA. (2S,3S)-3-Hydroxy-2-methylbutanoyl-CoA <=> 2-Methylbut-2-enoyl-CoA + H2O (R04204, EC 4.2.1.17). Catalysed by enoyl-CoA hydratase: BKM03_13265; 3-hydroxyacyl-CoA dehydrogenase / enoyl-CoA hydratase / 3-hydroxybutyryl-CoA epimerase / enoyl-CoA isomerase: fadB.
- 2-Octaprenyl-6-methoxy-1,4-benzoquinone <=> 2-Octaprenyl-3-methyl-6-methoxy-1,4-benzoquinone. 2-Octaprenyl-6-methoxy-1,4-benzoquinone + S-Adenosyl-L-methionine <=> 2-Octaprenyl-3-methyl-6-methoxy-1,4-benzoquinone + S-Adenosyl-L-homocysteine (R04990). Catalysed by demethylmenaquinone methyltransferase / 2-methoxy-6-polyprenyl-1,4-benzoquinol methylase: BKM03_27090.
- 2-Octaprenyl-3-methyl-5-hydroxy-6-methoxy-1,4-benzoquinone <=> Ubiquinone-8. 2-Octaprenyl-3-methyl-5-hydroxy-6-methoxy-1,4-benzoquinone + S-Adenosyl-L-methionine <=> Ubiquinone-8 + S-Adenosyl-L-homocysteine (R05614, EC 2.1.1.64). Catalysed by 2-polyprenyl-6-hydroxyphenyl methylase / 3-demethylubiquinone-9 3-methyltransferase: BKM03_21035.
- meso-2,3-Butanediol <=> (R)-Acetoin. meso-2,3-Butanediol + NAD+ <=> (R)-Acetoin + NADH + H+ (R10505, EC 1.1.1.-). Catalysed by meso-butanediol dehydrogenase / (S,S)-butanediol dehydrogenase / diacetyl reductase: BKM03_17375.
- Very-long-chain acyl-CoA <=> Very-long-chain alpha-carboxyacyl-CoA. ATP + Very-long-chain acyl-CoA + HCO3- <=> ADP + Orthophosphate + Very-long-chain alpha-carboxyacyl-CoA (R13256, EC 6.4.1.-). Catalysed by acetyl-CoA/propionyl-CoA/long-chain acyl-CoA carboxylase, biotin carboxylase, biotin carboxyl carrier protein: BKM03_28525.
- Tabtoxinine-beta-lactam <=> N1-Acetyl-tabtoxinine-beta-lactam. Acetyl-CoA + Tabtoxinine-beta-lactam <=> CoA + N1-Acetyl-tabtoxinine-beta-lactam (R10893, EC 2.3.1.-). Catalysed by acetyltransferase: BKM03_25705.
- UDP-glucose <=> D-Glucose 1-phosphate. UTP + D-Glucose 1-phosphate <=> Diphosphate + UDP-glucose (R00289, EC 2.7.7.9). Catalysed by UTP--glucose-1-phosphate uridylyltransferase: galU (BKM03_13540).
- D-Fructose <=> D-Fructose 6-phosphate. ATP + D-Fructose <=> ADP + D-Fructose 6-phosphate (R00760, EC 2.7.1.4). Catalysed by fructokinase: BKM03_15735.
- Sucrose <=> D-Fructose. Sucrose + H2O <=> D-Fructose + D-Glucose (R00801, EC 3.2.1.26). Catalysed by beta-fructofuranosidase: BKM03_05275.
- Enzyme N6-(dihydrolipoyl)lysine + NAD+ <=> Enzyme N6-(lipoyl)lysine + NADH + H+ (R07618, EC 1.8.1.4). Catalysed by dihydrolipoyl dehydrogenase: lpdA.

[Other genes on the map]
- BKM03_03085: thiosulfate sulfurtransferase GlpE [K02439; EC 2.8.1.1]
- BKM03_09840: phosphate acyltransferase PlsX [K03621; EC 2.3.1.274]
- BKM03_14160: L-lysine 6-monooxygenase [K10531; EC 1.14.13.195, 1.14.13.196]
- aguB (BKM03_28620): N-carbamoylputrescine amidase [K12251; EC 3.5.1.53]

[Modules complete in this genome]
- Valine/isoleucine biosynthesis, pyruvate => valine / 2-oxobutanoate => isoleucine (M00019)
- Cysteine biosynthesis, serine => cysteine (M00021)
- Shikimate pathway, phosphoenolpyruvate + erythrose-4P => chorismate (M00022)
- Tryptophan biosynthesis, chorismate => tryptophan (M00023)
- Phenylalanine biosynthesis, chorismate => phenylpyruvate => phenylalanine (M00024)
- Riboflavin biosynthesis, plants and bacteria, GTP => riboflavin/FMN/FAD (M00125)
- Histidine biosynthesis, PRPP => histidine (M00026)
- Tyrosine biosynthesis, chorismate => arogenate => tyrosine (M00040)
- Ubiquinone biosynthesis, prokaryotes, chorismate (+ polyprenyl-PP) => ubiquinol (M00117)
- Threonine biosynthesis, aspartate => homoserine => threonine (M00018)
- Heme biosynthesis, plants and bacteria, glutamate => heme (M00121)
- Leucine biosynthesis, 2-oxoisovalerate => 2-oxoisocaproate (M00432)
- Siroheme biosynthesis, glutamyl-tRNA => siroheme (M00846)
- dTDP-L-Rha biosynthesis, Glc-1P => dTDP-L-Rha (M00793)
- Achromobactin biosynthesis, serine + citrate => achromobactin (M01058)

[Related pathways]
- Glycolysis / Gluconeogenesis; Citrate cycle (TCA cycle); Pentose phosphate pathway; Ascorbate and aldarate metabolism; Ubiquinone and other terpenoid-quinone biosynthesis; Arginine biosynthesis; Purine metabolism; Alanine, aspartate and glutamate metabolism; Glycine, serine and threonine metabolism; Monobactam biosynthesis; Cysteine and methionine metabolism; Valine, leucine and isoleucine degradation; Valine, leucine and isoleucine biosynthesis; Lysine biosynthesis; Carbapenem biosynthesis; Histidine metabolism; Tryptophan metabolism; Phenylalanine, tyrosine and tryptophan biosynthesis; Novobiocin biosynthesis; Phosphonate and phosphinate metabolism; Cyanoamino acid metabolism; Starch and sucrose metabolism; Streptomycin biosynthesis; Polyketide sugar unit biosynthesis; Acarbose and validamycin biosynthesis; Glycerophospholipid metabolism; alpha-Linolenic acid metabolism; Glyoxylate and dicarboxylate metabolism; Butanoate metabolism; Riboflavin metabolism; Pantothenate and CoA biosynthesis; Porphyrin metabolism; Terpenoid backbone biosynthesis; Biosynthesis of various alkaloids; Biosynthesis of various other secondary metabolites; Biosynthesis of various antibiotics; Biosynthesis of various plant secondary metabolites; Biosynthesis of siderophore group nonribosomal peptides
